One subsystem of M_tuberculosis_iNJ661m (ankueken/network_reduction_by_balanced_complexes), a genome-scale metabolic model of Mycobacterium tuberculosis H37Rv: 12 reactions and 5 genes.
The model file names no subsystems; reactions are grouped by the subsystem or pathway that their identifiers have in BiGG, VMH, KEGG or MetaCyc, so a group may be only a fragment of its pathway.

reaction | equation | compartment | EC | gene rule | PMID
fatty acid CoA ligase hexadecanoate | ATP + Coenzyme-A + Hexadecanoate-n-C160 → AMP + Palmitoyl-CoA-n-C160CoA + Diphosphate | cytoplasm | 6.2.1.3 | fadD23 [Rv3826] or fadD24 [Rv1529] or fadD21 [Rv1185c] or fadD9 [Rv2590] | -
fatty acid CoA ligase hexadecanoate | AMP + Palmitoyl-CoA-n-C160CoA + Diphosphate → ATP + Coenzyme-A + Hexadecanoate-n-C160 | cytoplasm | 6.2.1.3 | fadD23 [Rv3826] or fadD24 [Rv1529] or fadD21 [Rv1185c] or fadD9 [Rv2590] | -
fatty acid CoA ligase hexadecenoate | ATP + Coenzyme-A + Hexadecenoate-n-C161 → AMP + Hexadecenoyl-CoA-n-C161CoA + Diphosphate | cytoplasm | - | fadD23 [Rv3826] or fadD24 [Rv1529] | -
fatty acid CoA ligase hexadecenoate | AMP + Hexadecenoyl-CoA-n-C161CoA + Diphosphate → ATP + Coenzyme-A + Hexadecenoate-n-C161 | cytoplasm | - | fadD23 [Rv3826] or fadD24 [Rv1529] | -
fatty acid CoA ligase octadecanoate | ATP + Coenzyme-A + octadecanoate-n-C180 → AMP + Diphosphate + Stearoyl-CoA-n-C180CoA | cytoplasm | 6.2.1.3 | fadD23 [Rv3826] or fadD24 [Rv1529] | -
fatty acid CoA ligase octadecanoate | AMP + Diphosphate + Stearoyl-CoA-n-C180CoA → ATP + Coenzyme-A + octadecanoate-n-C180 | cytoplasm | 6.2.1.3 | fadD23 [Rv3826] or fadD24 [Rv1529] | -
fatty acid CoA ligase octadecenoate | ATP + Coenzyme-A + octadecenoate-n-C181 → AMP + Octadecenoyl-CoA-n-C181CoA + Diphosphate | cytoplasm | - | tesB1 [Rv1618] or fadD23 [Rv3826] or fadD24 [Rv1529] | -
fatty acid CoA ligase octadecenoate | AMP + Octadecenoyl-CoA-n-C181CoA + Diphosphate → ATP + Coenzyme-A + octadecenoate-n-C181 | cytoplasm | - | tesB1 [Rv1618] or fadD23 [Rv3826] or fadD24 [Rv1529] | -
fatty acid CoA ligase | Arachidic-acid + ATP + Coenzyme-A → AMP + arachidyl-coenzyme-A + Diphosphate | cytoplasm | - | fadD23 [Rv3826] or fadD24 [Rv1529] | -
fatty acid CoA ligase | AMP + arachidyl-coenzyme-A + Diphosphate → Arachidic-acid + ATP + Coenzyme-A | cytoplasm | - | fadD23 [Rv3826] or fadD24 [Rv1529] | -
fatty acid CoA ligase octanoate | ATP + Coenzyme-A + octanoate-n-C80 → AMP + Octanoyl-CoA-n-C80CoA + Diphosphate | cytoplasm | 6.2.1.3 | fadD23 [Rv3826] or fadD24 [Rv1529] or fadD21 [Rv1185c] or fadD9 [Rv2590] | -
fatty acid CoA ligase octanoate | AMP + Octanoyl-CoA-n-C80CoA + Diphosphate → ATP + Coenzyme-A + octanoate-n-C80 | cytoplasm | 6.2.1.3 | fadD23 [Rv3826] or fadD24 [Rv1529] or fadD21 [Rv1185c] or fadD9 [Rv2590] | -

Genes: fadD23, fadD24, fadD21, fadD9, tesB1

Subsystem: Fatty acid activation